Cardiolipin Biosynthesis CL(i-15:0/18:0/18:0/18:0) (SMP0240339)

Organism: Homo sapiens
Category: Metabolite Pathway / Metabolic

Reactions among these elements:
1. Dihydroxyacetone phosphate + NADH => Glycerol 3-phosphate + NAD; catalyst: Glycerol-3-phosphate dehydrogenase [NAD(+)], cytoplasmic (GPD1)
2. Isopentadecanoyl-CoA + Glycerol 3-phosphate => Coenzyme A + LysoPA(i-15:0/0:0); catalyst: Glycerol-3-phosphate acyltransferase

Proteins:
Glycerol-3-phosphate dehydrogenase [NAD(+)], cytoplasmic (GPD1, P21695); 1-Acyl-sn-glycerol-3-phosphate acyltransferase epsilon (AGPAT5, Q9NUQ2); Phosphatidate cytidylyltransferase 2 (CDS2, O95674); CDP-diacylglycerol--glycerol-3-phosphate 3-phosphatidyltransferase, mitochondrial (PGS1, Q32NB8); Phosphatidylglycerophosphatase and protein-tyrosine phosphatase 1 (PTPMT1, Q8WUK0); Cardiolipin synthase (CRLS1, Q9UJA2); Glycerol-3-phosphate acyltransferase

Genes in the diagram:
GPAM

Metabolites:
CDP-DG(18:0/18:0); Coenzyme A; Cytidine monophosphate; Cytidine triphosphate; Dihydroxyacetone phosphate; Glycerol 3-phosphate; Hydrogen Ion; Isopentadecanoyl-CoA; LysoPA(i-15:0/0:0); NAD; NADH; PA(i-15:0/18:0); PG(16:0/16:0); Phosphate; Pyrophosphate; Stearoyl-CoA; Water

Description:
Cardiolipin (CL) is an important component of the inner mitochondrial membrane where it constitutes about 20% of the total lipid composition. It is essential for the optimal function of numerous enzymes that are involved in mitochondrial energy metabolism (Wikipedia). Cardiolipin biosynthesis occurs mainly in the mitochondria, but there also exists an alternative synthesis route for CDP-diacylglycerol that takes place in the endoplasmic reticulum. This second route may supplement this pathway. All membrane-localized enzymes are coloured dark green in the image. First, dihydroxyacetone phosphate (or glycerone phosphate) from glycolysis is used by the cytosolic enzyme glycerol-3-phosphate dehydrogenase [NAD(+)] to synthesize sn-glycerol 3-phosphate. Second, the mitochondrial outer membrane enzyme glycerol-3-phosphate acyltransferase esterifies an acyl-group to the sn-1 position of sn-glycerol 3-phosphate to form 1-acyl-sn-glycerol 3-phosphate (lysophosphatidic acid or LPA). Third, the enzyme 1-acyl-sn-glycerol-3-phosphate acyltransferase converts LPA into phosphatidic acid (PA or 1,2-diacyl-sn-glycerol 3-phosphate) by esterifying an acyl-group to the sn-2 position of the glycerol backbone. PA is then transferred to the inner mitochondrial membrane to continue cardiolipin synthesis. Fourth, magnesium-dependent phosphatidate cytidylyltransferase catalyzes the conversion of PA into CDP-diacylglycerol. Fifth, CDP-diacylglycerol--glycerol-3-phosphate 3-phosphatidyltransferase synthesizes phosphatidylglycerophosphate (PGP). Sixth, phosphatidylglycerophosphatase and protein-tyrosine phosphatase dephosphorylates PGP to form phosphatidylglycerol (PG). Last, cardiolipin synthase catalyzes the synthesis of cardiolipin by transferring a phosphatidyl group from a second CDP-diacylglycerol to PG. It requires a divalent metal cation cofactor.

References:
PMID 16678169, PMID 21173190, PMID 22409430, PMID 18238778, PMID 16460752, PMID 24549054, PMID 7772607, PMID 14702039, PMID 17974005